D-Glutamine and D-glutamate metabolism in an organism or community that the file does not name
Subsystem of Pseudomonas_E_sp__S8_bc07__testmultiplegenomes_RAST_fbamodel_SEED_model (TheMEMOLab/SalmonMicrobialGenomeAtlas_SMGA), a genome-scale metabolic model of an organism or community that the file does not name. It holds 3 reactions and 3 genes.
The model file names no subsystems; reactions are grouped by the subsystem or pathway that their identifiers have in BiGG, VMH, KEGG or MetaCyc, so a group may be only a fragment of its pathway.

- ATP + L-Alanine + UDP-MurNAc => ADP + Phosphate + H+ + UDP-N-acetylmuramoyl-L-alanine in the cytosol_0. UDP-N-acetylmuramate:L-alanine ligase (ADP-forming) (EC 6.3.2.8), encoded by Pseudomonas_E_sp._S8_bc07__testmultiplegenomes.RAST.CDS.5704.
- ATP + D-Glutamate + UDP-N-acetylmuramoyl-L-alanine => ADP + Phosphate + H+ + UDP-N-acetylmuramoyl-L-alanyl-D-glutamate in the cytosol_0. UDP-N-acetylmuramoyl-L-alanine:D-glutamate ligase(ADP-forming) (EC 6.3.2.9), encoded by Pseudomonas_E_sp._S8_bc07__testmultiplegenomes.RAST.CDS.5700.
- L-Glutamate <=> D-Glutamate in the cytosol_0. glutamate racemase (EC 5.1.1.3), encoded by Pseudomonas_E_sp._S8_bc07__testmultiplegenomes.RAST.CDS.5625.

Genes: Pseudomonas_E_sp._S8_bc07__testmultiplegenomes.RAST.CDS.5704, Pseudomonas_E_sp._S8_bc07__testmultiplegenomes.RAST.CDS.5700, Pseudomonas_E_sp._S8_bc07__testmultiplegenomes.RAST.CDS.5625